SRR9220358.asm1 (Gibbons-Lab/2021_microbiome_course_data): Transport, Inner Membrane (part 2 of 3)
Organism: an organism or community that the file does not name
411 reactions and 330 genes.
The model file names no subsystems; reactions are grouped by the subsystem or pathway that their identifiers have in BiGG, VMH, KEGG or MetaCyc, so a group may be only a fragment of its pathway.

152. D-glucuronate transport via proton symport, reversible (periplasm)
   D-Glucuronate [periplasm] + H+ [periplasm] => D-Glucuronate [cytosol] + H+ [cytosol]
   Genes: k141_52_55 or k141_94_103 or (k141_117_49 and k141_117_50)

153. D-glucose transport via ABC system (periplasm), EC 3.6.3.17
   ATP [cytosol] + D-Glucose [periplasm] + H2O [cytosol] => ADP [cytosol] + D-Glucose [cytosol] + H+ [cytosol] + Phosphate [cytosol]
   Genes: (k141_20_79 and k141_20_80) or (k141_64_83 and k141_64_84 and k141_64_85)

154. D-glucose transport in via proton symport (periplasm)
   D-Glucose [periplasm] + H+ [periplasm] => D-Glucose [cytosol] + H+ [cytosol]
   Genes: k141_68_26 or k141_76_124

155. L-glutamine transport via ABC system (periplasm), EC 3.6.3.21
   ATP [cytosol] + L-Glutamine [periplasm] + H2O [cytosol] => ADP [cytosol] + L-Glutamine [cytosol] + H+ [cytosol] + Phosphate [cytosol]
   Genes: (k141_55_111 and k141_94_267) or (k141_76_793 and k141_76_794 and k141_76_795)

156. L-glutamate transport via ABC system (periplasm), EC 3.6.3.21
   ATP [cytosol] + L-Glutamate [periplasm] + H2O [cytosol] => ADP [cytosol] + L-Glutamate [cytosol] + H+ [cytosol] + Phosphate [cytosol]
   Genes: (k141_36_125 and k141_36_127 and k141_36_128 and k141_36_129) or (k141_36_127 and k141_36_128 and k141_36_129 and k141_94_267) or (k141_94_264 and k141_94_265 and k141_94_266 and k141_94_267)

157. 4-aminobutyrate/glutamate antiport (periplasm)
   4-Aminobutanoate [cytosol] + L-Glutamate [periplasm] <=> 4-Aminobutanoate [periplasm] + L-Glutamate [cytosol]
   Genes: k141_76_2

158. 4-aminobutyrate transport in via proton symport (periplasm)
   4-Aminobutanoate [periplasm] + H+ [periplasm] => 4-Aminobutanoate [cytosol] + H+ [cytosol]
   Genes: k141_68_311

159. L-glutamate transport via proton symport, reversible (periplasm)
   L-Glutamate [periplasm] + H+ [periplasm] => L-Glutamate [cytosol] + H+ [cytosol]
   Genes: k141_62_163 or k141_70_57

160. Na+/glutamate symport (periplasm)
   L-Glutamate [periplasm] + Sodium [periplasm] => L-Glutamate [cytosol] + Sodium [cytosol]
   Genes: k141_28_112 or k141_62_163

161. Glyceraldehyde facilitated diffusion (periplasm)
   D-Glyceraldehyde [periplasm] <=> D-Glyceraldehyde [cytosol]
   Genes: k141_52_73

162. Sn-Glycerol 2-phosphate transport via ABC system (periplasm)
   ATP [cytosol] + Glycerol 2-phosphate [periplasm] + H2O [cytosol] => ADP [cytosol] + Glycerol 2-phosphate [cytosol] + H+ [cytosol] + Phosphate [cytosol]
   Genes: k141_20_77 and k141_20_78 and k141_20_79 and k141_20_80

163. Sn-Glycerol 3-phosphate transport via ABC system (periplasm), EC 3.6.3.20
   ATP [cytosol] + Glycerol 3-phosphate [periplasm] + H2O [cytosol] => ADP [cytosol] + Glycerol 3-phosphate [cytosol] + H+ [cytosol] + Phosphate [cytosol]
   Genes: k141_20_77 and k141_20_78 and k141_20_79 and k141_20_80

164. Glycerol-3-phosphate : phosphate antiporter (periplasm)
   Glycerol 3-phosphate [periplasm] + Phosphate [cytosol] => Glycerol 3-phosphate [cytosol] + Phosphate [periplasm]
   Genes: k141_53_7

165. D-glycerate transport via proton symport, reversible (periplasm)
   (R)-Glycerate [periplasm] + H+ [periplasm] => (R)-Glycerate [cytosol] + H+ [cytosol]
   Genes: k141_68_187 or k141_94_129

166. Glycolate transport via proton symport, reversible (periplasm)
   Glycolate [periplasm] + H+ [periplasm] => Glycolate [cytosol] + H+ [cytosol]
   Genes: k141_28_64 or k141_65_35

167. Glycolate transport via sodium symport (periplasm)
   Glycolate [periplasm] + Sodium [periplasm] => Glycolate [cytosol] + Sodium [cytosol]
   Genes: k141_70_67

168. Glycerol transport via channel (periplasm)
   Glycerol [cytosol] <=> Glycerol [periplasm]
   Genes: k141_52_73 (can also be spontaneous)

169. Guanine transport in via proton symport (periplasm)
   Guanine [periplasm] + H+ [periplasm] => Guanine [cytosol] + H+ [cytosol]
   Genes: k141_28_113 or k141_28_134 or k141_28_179 or k141_68_81

170. Guanine transport via diffusion (periplasm)
   Guanine [periplasm] <=> Guanine [cytosol]
   Genes: k141_28_113 or k141_68_84 or k141_70_72

171. H2O transport via diffusion (periplasm)
   H2O [periplasm] <=> H2O [cytosol]
   Genes: k141_76_730 (can also be spontaneous)

172. H2s transport (periplasm)
   Hydrogen sulfide [cytosol] => Hydrogen sulfide [periplasm]
   Genes: none (spontaneous)

173. Hydrogen transport diffusion (periplasm)
   Hydrogen [periplasm] <=> Hydrogen [cytosol]
   Genes: (k141_53_49 and k141_76_579) (can also be spontaneous)

174. S 3 Hydroxyacetylthio acid transport diffusion C40   periplasm
   3 Hydroxy 4 acetylthiobutanoic acid [periplasm] <=> 3 Hydroxy 4 acetylthiobutanoic acid [cytosol]

175. 3-hydroxycinnamic acid transport via proton symport, reversible (periplasm)
   3-hydroxycinnamic acid [periplasm] + H+ [periplasm] => 3-hydroxycinnamic acid [cytosol] + H+ [cytosol]
   Genes: k141_69_139

176. Hexanoate transport via proton symport, reversible (periplasm)
   H+ [periplasm] + Hexanoate (n-C6:0) [periplasm] => H+ [cytosol] + Hexanoate (n-C6:0) [cytosol]
   Genes: k141_64_10

177. Mercury  Hg2  transport via diffusion  periplasm to cytoplasm
   Mercury charged 2 [periplasm] => Mercury charged 2 [cytosol]

178. L-histidine transport via ABC system (periplasm), EC 3.6.3.21
   ATP [cytosol] + H2O [cytosol] + L-Histidine [periplasm] => ADP [cytosol] + H+ [cytosol] + L-Histidine [cytosol] + Phosphate [cytosol]
   Genes: (k141_20_74 and k141_20_75 and k141_20_76) or (k141_53_71 and k141_53_72 and k141_53_73 and k141_53_74) or (k141_94_264 and k141_94_265 and k141_94_266 and k141_94_267)

179. L-histidine reversible transport via proton symport (periplasm)
   H+ [periplasm] + L-Histidine [periplasm] => H+ [cytosol] + L-Histidine [cytosol]
   Genes: k141_20_55 or k141_62_3

180. L-homoserineserine efflux via proton symport
   H+ [periplasm] + L-Homoserine [cytosol] => H+ [cytosol] + L-Homoserine [periplasm]
   Genes: k141_122_56 or k141_76_791

181. 3-(3-hydroxyphenyl)propionate transport via proton symport, reversible (periplasm)
   3-(3-hydroxy-phenyl)propionate [periplasm] + H+ [periplasm] => 3-(3-hydroxy-phenyl)propionate [cytosol] + H+ [cytosol]
   Genes: k141_69_139

182. Hypoxanthine transport in via proton symport (periplasm)
   H+ [periplasm] + Hypoxanthine [periplasm] => H+ [cytosol] + Hypoxanthine [cytosol]
   Genes: k141_28_134 or k141_28_179

183. Hypoxanthine transport (periplasm)
   Hypoxanthine [periplasm] <=> Hypoxanthine [cytosol]
   Genes: k141_68_84 or k141_70_72

184. Citrate transport via sodium symport  periplasm
   Isocitrate [periplasm] + Sodium [periplasm] => Isocitrate [cytosol] + Sodium [cytosol]
   Genes: k141_122_77

185. Isocitrate transport in via proton symport
   H+ [periplasm] + Isocitrate [periplasm] => H+ [cytosol] + Isocitrate [cytosol]
   Genes: k141_52_111

186. Isocitrate transport periplasm
   Isocitrate [periplasm] => Isocitrate [cytosol]
   Genes: k141_122_77

187. L-idonate transport via proton symport, reversible (periplasm), EC 3.6.3
   H+ [periplasm] + L-Idonate [periplasm] => H+ [cytosol] + L-Idonate [cytosol]
   Genes: k141_82_14

188. Indole transport via proton symport, irreversible (periplasm)
   H+ [periplasm] + Indole [periplasm] => H+ [cytosol] + Indole [cytosol]
   Genes: k141_69_41 or (k141_20_5 and k141_69_41) or (k141_94_261 and k141_94_262) or (k141_94_261 and k141_94_45) or (k141_94_261 and k141_94_262 and k141_94_45)

189. Indole transport via proton symport, reversible (periplasm)
   H+ [periplasm] + Indole [periplasm] => H+ [cytosol] + Indole [cytosol]
   Genes: k141_94_161

190. Na+/myo-inositol symporter (periplasm)
   Myo-Inositol [periplasm] + Sodium [periplasm] => Myo-Inositol [cytosol] + Sodium [cytosol]
   Genes: k141_28_149

191. Isethionate transport via ABC system (periplasm)
   ATP [cytosol] + H2O [cytosol] + Isethionic acid [periplasm] => ADP [cytosol] + H+ [cytosol] + Isethionic acid [cytosol] + Phosphate [cytosol]
   Genes: k141_69_133 or k141_76_608 or (k141_69_132 and k141_69_133) or (k141_76_608 and k141_76_611) or (k141_69_132 and k141_69_133 and k141_69_134) or (k141_76_608 and k141_76_610 and k141_76_611)

192. L-alanyl-D-glutamate transport in via proton symport (periplasm)
   L-alanine-D-glutamate [periplasm] + H+ [periplasm] => L-alanine-D-glutamate [cytosol] + H+ [cytosol]
   Genes: k141_20_30 or k141_36_172 or k141_79_95 or k141_9_15

193. L-alanyl-L-glutamate transport in via proton symport (periplasm)
   L-alanine-L-glutamate [periplasm] + H+ [periplasm] => L-alanine-L-glutamate [cytosol] + H+ [cytosol]
   Genes: k141_20_30 or k141_36_172 or k141_79_95 or k141_9_15

194. Lipoate transport via proton symport (periplasm)
   H+ [periplasm] + Lipoate [periplasm] => H+ [cytosol] + Lipoate [cytosol]

195. L-Lyxose transport via proton symport (periplasm)
   H+ [periplasm] + L-Lyxose [periplasm] => H+ [cytosol] + L-Lyxose [cytosol]
   Genes: k141_52_53

196. L-lactate reversible transport via proton symport (periplasm)
   H+ [periplasm] + L-Lactate [periplasm] => H+ [cytosol] + L-Lactate [cytosol]
   Genes: k141_28_64 or k141_65_35

197. D-Malate transport via proton symport (2 H) (periplasm)
   2 H+ [periplasm] + D-Malate [periplasm] => 2 H+ [cytosol] + D-Malate [cytosol]
   Genes: k141_22_12

198. Maltohexaose transport via ABC system (periplasm)
   ATP [cytosol] + H2O [cytosol] + Maltohexaose [periplasm] => ADP [cytosol] + H+ [cytosol] + Maltohexaose [cytosol] + Phosphate [cytosol]
   Genes: k141_70_114 and k141_70_115 and k141_70_116 and k141_70_117

199. Maltopentaose transport via ABC system (periplasm)
   ATP [cytosol] + H2O [cytosol] + Maltopentaose [periplasm] => ADP [cytosol] + H+ [cytosol] + Maltopentaose [cytosol] + Phosphate [cytosol]
   Genes: k141_70_114 and k141_70_115 and k141_70_116 and k141_70_117

200. Maltotriose transport via ABC system (periplasm), EC 3.6.3
   ATP [cytosol] + H2O [cytosol] + Maltotriose [periplasm] => ADP [cytosol] + H+ [cytosol] + Maltotriose [cytosol] + Phosphate [cytosol]
   Genes: k141_70_114 and k141_70_115 and k141_70_116 and k141_70_117

201. Maltotetraose transport via ABC system (periplasm), EC 3.6.3
   ATP [cytosol] + H2O [cytosol] + Maltotetraose [periplasm] => ADP [cytosol] + H+ [cytosol] + Maltotetraose [cytosol] + Phosphate [cytosol]
   Genes: k141_70_114 and k141_70_115 and k141_70_116 and k141_70_117

202. Maltose transport via ABC system (periplasm), EC 3.6.3.19
   ATP [cytosol] + H2O [cytosol] + Maltose [periplasm] => ADP [cytosol] + H+ [cytosol] + Maltose [cytosol] + Phosphate [cytosol]
   Genes: k141_70_114 and k141_70_115 and k141_70_116 and k141_70_117

203. Malate transport via proton symport (2 H) (periplasm)
   2 H+ [periplasm] + L-Malate [periplasm] => 2 H+ [cytosol] + L-Malate [cytosol]
   Genes: k141_22_12

204. Malate transport via proton symport (3 H) (periplasm)
   3 H+ [periplasm] + L-Malate [periplasm] => 3 H+ [cytosol] + L-Malate [cytosol]
   Genes: k141_117_114 or k141_70_5

205. Mannose-6-phosphate transport via phosphate antiport (periplasm)
   D-Mannose 6-phosphate [periplasm] + 2 Phosphate [cytosol] => D-Mannose 6-phosphate [cytosol] + 2 Phosphate [periplasm]
   Genes: k141_28_136

206. Methanol reversible transport via diffusion (periplasm)
   Methanol [periplasm] <=> Methanol [cytosol]
   Genes: none (spontaneous)

207. D-methionine transport via ABC system (periplasm)
   ATP [cytosol] + H2O [cytosol] + D-Methionine [periplasm] => ADP [cytosol] + H+ [cytosol] + D-Methionine [cytosol] + Phosphate [cytosol]
   Genes: (k141_119_92 and k141_119_93) or (k141_119_91 and k141_119_92 and k141_119_93)

208. 1-O-methyl-Beta-D-glucuronate transport via proton symport (periplasm)
   H+ [periplasm] + 1-O-methyl-Beta-D-glucuronate [periplasm] => H+ [cytosol] + 1-O-methyl-Beta-D-glucuronate [cytosol]
   Genes: k141_79_77

209. L-methionine S-oxide transport via ABC system (periplasm)
   ATP [cytosol] + H2O [cytosol] + L-Methionine Sulfoxide [periplasm] => ADP [cytosol] + H+ [cytosol] + L-Methionine Sulfoxide [cytosol] + Phosphate [cytosol]

210. L-methionine R-oxide transport via ABC system (periplasm)
   ATP [cytosol] + H2O [cytosol] + L-methionine-R-sulfoxide [periplasm] => ADP [cytosol] + H+ [cytosol] + L-methionine-R-sulfoxide [cytosol] + Phosphate [cytosol]

211. Magnesium transport in via proton symport (periplasm)
   H+ [periplasm] + Magnesium [periplasm] => H+ [cytosol] + Magnesium [cytosol]
   Genes: k141_122_48

212. S-methylmethionine permease (periplasm)
   H+ [periplasm] + S-Methyl-L-methionine [periplasm] => H+ [cytosol] + S-Methyl-L-methionine [cytosol]
   Genes: k141_64_77

213. Methanesulfonate transport via ABC system (periplasm)
   ATP [cytosol] + H2O [cytosol] + Methanesulfonate [periplasm] => ADP [cytosol] + H+ [cytosol] + Methanesulfonate [cytosol] + Phosphate [cytosol]
   Genes: k141_69_133 or k141_76_608 or (k141_69_132 and k141_69_133) or (k141_76_608 and k141_76_611) or (k141_69_132 and k141_69_133 and k141_69_134) or (k141_76_608 and k141_76_610 and k141_76_611)

214. Passive diffusion
   M-Xylene [periplasm] <=> M-Xylene [cytosol]

215. Nicotinic acid transport via proton symport  periplasm
   H+ [periplasm] + Nicotinate [periplasm] => H+ [cytosol] + Nicotinate [cytosol]
   Genes: k141_53_14

216. Ammonia transport out via proton antiport
   H+ [periplasm] + Ammonium [cytosol] => H+ [cytosol] + Ammonium [periplasm]
   Genes: k141_76_343

217. NMN permease (periplasm)
   NMN [periplasm] => NMN [cytosol]
   Genes: k141_76_853

218. Nitrate transport via ABC system (periplasm), EC 3.6.3.26
   ATP [cytosol] + H2O [cytosol] + Nitrate [periplasm] => ADP [cytosol] + H+ [cytosol] + Nitrate [cytosol] + Phosphate [cytosol]
   Genes: k141_69_133 or (k141_69_132 and k141_69_133) or (k141_69_133 and k141_76_610)

219. Nitrate transport in via proton symport (periplasm)
   H+ [periplasm] + Nitrate [periplasm] => H+ [cytosol] + Nitrate [cytosol]
   Genes: k141_76_17

220. Oxaloacetate transport via proton symport 2 H  periplasm
   2 H+ [periplasm] + Oxaloacetate [periplasm] => 2 H+ [cytosol] + Oxaloacetate [cytosol]
   Genes: k141_22_12

221. Orotate transport via proton symport (2 H) (periplasm)
   2 H+ [periplasm] + Orotate [periplasm] => 2 H+ [cytosol] + Orotate [cytosol]
   Genes: k141_22_12

222. Phosphatidate transport via ABC system (n-C12:0, periplasm)
   ATP [cytosol] + H2O [cytosol] + 1,2-didodecanoyl-sn-glycerol 3-phosphate [cytosol] => ADP [cytosol] + H+ [cytosol] + 1,2-didodecanoyl-sn-glycerol 3-phosphate [periplasm] + Phosphate [cytosol]
   Genes: k141_76_687

223. Phosphatidate transport via ABC system (n-C14:0, periplasm)
   ATP [cytosol] + H2O [cytosol] + 1,2-ditetradecanoyl-sn-glycerol 3-phosphate [cytosol] => ADP [cytosol] + H+ [cytosol] + 1,2-ditetradecanoyl-sn-glycerol 3-phosphate [periplasm] + Phosphate [cytosol]
   Genes: k141_76_687

224. Phosphatidate transport via ABC system (n-C14:1, periplasm)
   ATP [cytosol] + H2O [cytosol] + 1,2-ditetradec-7-enoyl-sn-glycerol 3-phosphate [cytosol] => ADP [cytosol] + H+ [cytosol] + 1,2-ditetradec-7-enoyl-sn-glycerol 3-phosphate [periplasm] + Phosphate [cytosol]
   Genes: k141_76_687

225. Phosphatidate transport via ABC system (n-C16:0, periplasm)
   ATP [cytosol] + H2O [cytosol] + 1,2-dihexadecanoyl-sn-glycerol 3-phosphate [cytosol] => ADP [cytosol] + H+ [cytosol] + 1,2-dihexadecanoyl-sn-glycerol 3-phosphate [periplasm] + Phosphate [cytosol]
   Genes: k141_76_687

226. Phosphatidate transport via ABC system (n-C16:1, periplasm)
   ATP [cytosol] + H2O [cytosol] + 1,2-dihexadec-9-enoyl-sn-glycerol 3-phosphate [cytosol] => ADP [cytosol] + H+ [cytosol] + 1,2-dihexadec-9-enoyl-sn-glycerol 3-phosphate [periplasm] + Phosphate [cytosol]
   Genes: k141_76_687

227. Phosphatidate transport via ABC system (n-C18:0, periplasm)
   ATP [cytosol] + H2O [cytosol] + 1,2-dioctadecanoyl-sn-glycerol 3-phosphate [cytosol] => ADP [cytosol] + H+ [cytosol] + 1,2-dioctadecanoyl-sn-glycerol 3-phosphate [periplasm] + Phosphate [cytosol]
   Genes: k141_76_687

228. Phosphatidate transport via ABC system (n-C18:1, periplasm)
   ATP [cytosol] + H2O [cytosol] + 1,2-dioctadec-11-enoyl-sn-glycerol 3-phosphate [cytosol] => ADP [cytosol] + H+ [cytosol] + 1,2-dioctadec-11-enoyl-sn-glycerol 3-phosphate [periplasm] + Phosphate [cytosol]
   Genes: k141_76_687

229. Phenylacetic acid transport via sodium symport MSF
   Sodium [periplasm] + Phenylacetic acid [periplasm] <=> Sodium [cytosol] + Phenylacetic acid [cytosol]
   Genes: k141_70_67

230. Phosphatidylethanolamine transport via ABC system (n-C12:0, periplasm)
   ATP [cytosol] + H2O [cytosol] + Phosphatidylethanolamine (didodecanoyl, n-C12:0) [cytosol] => ADP [cytosol] + H+ [cytosol] + Phosphatidylethanolamine (didodecanoyl, n-C12:0) [periplasm] + Phosphate [cytosol]
   Genes: k141_76_687

231. Phosphatidylethanolamine transport via ABC system (n-C14:0, periplasm)
   ATP [cytosol] + H2O [cytosol] + Phosphatidylethanolamine (ditetradecanoyl, n-C14:0) [cytosol] => ADP [cytosol] + H+ [cytosol] + Phosphatidylethanolamine (ditetradecanoyl, n-C14:0) [periplasm] + Phosphate [cytosol]
   Genes: k141_76_687

232. Phosphatidylethanolamine transport via ABC system (n-C14:1, periplasm)
   ATP [cytosol] + H2O [cytosol] + Phosphatidylethanolamine (ditetradec-7-enoyl, n-C14:1) [cytosol] => ADP [cytosol] + H+ [cytosol] + Phosphatidylethanolamine (ditetradec-7-enoyl, n-C14:1) [periplasm] + Phosphate [cytosol]
   Genes: k141_76_687

233. Phosphatidylethanolamine transport via ABC system (n-C16:0, periplasm)
   ATP [cytosol] + H2O [cytosol] + Phosphatidylethanolamine (dihexadecanoyl, n-C16:0) [cytosol] => ADP [cytosol] + H+ [cytosol] + Phosphatidylethanolamine (dihexadecanoyl, n-C16:0) [periplasm] + Phosphate [cytosol]
   Genes: k141_76_687

234. Phosphatidylethanolamine transport via ABC system (n-C16:1, periplasm)
   ATP [cytosol] + H2O [cytosol] + Phosphatidylethanolamine (dihexadec-9enoyl, n-C16:1) [cytosol] => ADP [cytosol] + H+ [cytosol] + Phosphatidylethanolamine (dihexadec-9enoyl, n-C16:1) [periplasm] + Phosphate [cytosol]
   Genes: k141_76_687

235. Phosphatidylethanolamine transport via ABC system (n-C18:0, periplasm)
   ATP [cytosol] + H2O [cytosol] + Phosphatidylethanolamine (dioctadecanoyl, n-C18:0) [cytosol] => ADP [cytosol] + H+ [cytosol] + Phosphatidylethanolamine (dioctadecanoyl, n-C18:0) [periplasm] + Phosphate [cytosol]
   Genes: k141_76_687

236. Phosphatidylethanolamine transport via ABC system (n-C18:1, periplasm)
   ATP [cytosol] + H2O [cytosol] + Phosphatidylethanolamine (dioctadec-11-enoyl, n-C18:1) [cytosol] => ADP [cytosol] + H+ [cytosol] + Phosphatidylethanolamine (dioctadec-11-enoyl, n-C18:1) [periplasm] + Phosphate [cytosol]
   Genes: k141_76_687

237. Phosphoenolpyruvate phosphate antiporter periplasm
   Phosphoenolpyruvate [periplasm] + Phosphate [cytosol] => Phosphoenolpyruvate [cytosol] + Phosphate [periplasm]
   Genes: k141_53_7

238. N-Acetyl-D-glucosamine transport via PEP:Pyr PTS  (periplasm)
   N-Acetyl-D-glucosamine [periplasm] + Phosphoenolpyruvate [cytosol] => N-Acetyl-D-glucosamine 6-phosphate [cytosol] + Pyruvate [cytosol]
   Genes: (k141_36_143 and k141_53_167) or (k141_36_143 and k141_53_167 and k141_53_168) or (k141_53_167 and k141_53_169 and k141_76_469) or (k141_53_167 and k141_53_168 and k141_53_169 and k141_76_469)

239. N-acetyl-D-mannosamine transport via PTS  (periplasm)
   N-Acetyl-D-mannosamine [periplasm] + Phosphoenolpyruvate [cytosol] => N-Acetyl-D-mannosamine 6-phosphate [cytosol] + Pyruvate [cytosol]
   Genes: (k141_53_167 and k141_79_312 and k141_79_313 and k141_79_314) or (k141_53_167 and k141_53_168 and k141_79_312 and k141_79_313 and k141_79_314)

240. N-acetylmuramate transport via PEP:Pyr PTS (periplasm)
   N-Acetylmuramate [periplasm] + Phosphoenolpyruvate [cytosol] => N-acetylmuramate 6-phosphate [cytosol] + Pyruvate [cytosol]
   Genes: (k141_53_167 and k141_53_168 and k141_53_169) or (k141_53_167 and k141_53_168 and k141_53_169 and k141_53_179)

241. Arbutin transport via PEP:Pyr PTS (periplasm)
   Arbutin [periplasm] + Phosphoenolpyruvate [cytosol] => Arbutin 6-phosphate [cytosol] + Pyruvate [cytosol]
   Genes: (k141_28_186 and k141_53_167 and k141_53_168) or (k141_28_187 and k141_53_167 and k141_53_168)

242. L-ascorbate transport via PEP:Pyr PTS (periplasm)
   L-Ascorbate [periplasm] + Phosphoenolpyruvate [cytosol] => L-ascorbate-6-phosphate [cytosol] + Pyruvate [cytosol]
   Genes: (k141_117_59 and k141_117_60 and k141_53_167 and k141_53_168) or (k141_117_59 and k141_117_60 and k141_117_61 and k141_53_167 and k141_53_168)

243. Cellobiose transport via PEPPyr PTS
   Cellobiose [extracellular space] + Phosphoenolpyruvate [cytosol] => 6-Phospho-beta-D-glucosyl-(1,4)-D-glucose [cytosol] + Pyruvate [cytosol]
   Genes: k141_53_168 or (k141_53_168 and k141_79_238) or (k141_28_187 and k141_53_167 and k141_53_168) or (k141_53_168 and k141_79_237 and k141_79_239) or (k141_53_168 and k141_79_238 and k141_79_239) or (k141_53_168 and k141_79_237 and k141_79_238 and k141_79_239) or (k141_53_167 and k141_53_168 and k141_79_237 and k141_79_238 and k141_79_239)

244. Chitobiose transport via PEP:Pyr PTS (periplasm)
   N,N'-diacetylchitobiose [periplasm] + Phosphoenolpyruvate [cytosol] => Diacetylchitobiose-6-phosphate [cytosol] + Pyruvate [cytosol]
   Genes: k141_53_168 or (k141_53_167 and k141_53_168 and k141_79_237 and k141_79_238 and k141_79_239)

245. Fructose transport via PEP:Pyr PTS (f6p generating) (periplasm)
   D-Fructose [periplasm] + Phosphoenolpyruvate [cytosol] => D-Fructose 6-phosphate [cytosol] + Pyruvate [cytosol]
   Genes: (k141_53_167 and k141_79_312 and k141_79_313 and k141_79_314) or (k141_53_167 and k141_53_168 and k141_79_312 and k141_79_313 and k141_79_314)

246. D-fructose transport via PEP:Pyr PTS (periplasm)
   D-Fructose [periplasm] + Phosphoenolpyruvate [cytosol] => D-Fructose 1-phosphate [cytosol] + Pyruvate [cytosol]
   Genes: (k141_53_168 and k141_64_67) or (k141_53_167 and k141_64_65 and k141_64_67) or (k141_53_167 and k141_53_168 and k141_64_65 and k141_64_67)

247. Galactitol transport via PEP:Pyr PTS (periplasm)
   Galactitol [periplasm] + Phosphoenolpyruvate [cytosol] => Galactitol 1-phosphate [cytosol] + Pyruvate [cytosol]
   Genes: (k141_53_167 and k141_53_168 and k141_64_139 and k141_64_140) or (k141_53_167 and k141_53_168 and k141_64_139 and k141_64_140 and k141_64_141)

248. D-glucosamine transport via PEP:Pyr PTS (periplasm)
   D-Glucosamine [periplasm] + Phosphoenolpyruvate [cytosol] => D-Glucosamine 6-phosphate [cytosol] + Pyruvate [cytosol]
   Genes: (k141_53_167 and k141_79_312 and k141_79_313 and k141_79_314) or (k141_53_167 and k141_53_168 and k141_79_312 and k141_79_313 and k141_79_314)

249. D-glucose transport via PEP:Pyr PTS (periplasm)
   D-Glucose [periplasm] + Phosphoenolpyruvate [cytosol] => D-Glucose 6-phosphate [cytosol] + Pyruvate [cytosol]
   Genes: (k141_53_167 and k141_53_169) or (k141_53_167 and k141_53_168 and k141_53_169) or (k141_53_167 and k141_53_169 and k141_76_469) or (k141_53_167 and k141_53_168 and k141_53_169 and k141_76_469) or (k141_53_167 and k141_53_168 and k141_53_169 and k141_79_82) or (k141_53_167 and k141_79_312 and k141_79_313 and k141_79_314) or (k141_53_167 and k141_53_168 and k141_79_312 and k141_79_313 and k141_79_314)

250. Maltose transport via PEP:Pyr PTS (periplasm)
   Maltose [periplasm] + Phosphoenolpyruvate [cytosol] => Maltose 6'-phosphate [cytosol] + Pyruvate [cytosol]
   Genes: (k141_53_167 and k141_53_169) or (k141_53_167 and k141_53_168 and k141_53_169) or (k141_53_167 and k141_53_168 and k141_53_169 and k141_79_82)

251. 2-O-alpha-mannosyl-D-glycerate transport via PEP:Pyr PTS (periplasm)
   2(alpha-D-Mannosyl)-D-glycerate [periplasm] + Phosphoenolpyruvate [cytosol] => 2(alpha-D-Mannosyl-6-phosphate)-D-glycerate [cytosol] + Pyruvate [cytosol]
   Genes: k141_36_199 and k141_53_167 and k141_53_168

252. D-mannose transport via PEP:Pyr PTS (periplasm)
   D-Mannose [periplasm] + Phosphoenolpyruvate [cytosol] => D-Mannose 6-phosphate [cytosol] + Pyruvate [cytosol]
   Genes: (k141_53_167 and k141_79_312 and k141_79_313 and k141_79_314) or (k141_53_167 and k141_53_168 and k141_79_312 and k141_79_313 and k141_79_314)

253. Mannitol transport via PEP:Pyr PTS (periplasm)
   D-Mannitol [periplasm] + Phosphoenolpyruvate [cytosol] => D-Mannitol 1-phosphate [cytosol] + Pyruvate [cytosol]
   Genes: (k141_28_57 and k141_53_167) or (k141_28_57 and k141_53_167 and k141_53_168) or (k141_53_167 and k141_53_168 and k141_68_35 and k141_68_36) or (k141_53_167 and k141_53_168 and k141_68_273 and k141_68_274 and k141_68_275)

254. D-sorbitol transport via PEP:Pyr PTS (periplasm)
   Phosphoenolpyruvate [cytosol] + D-Sorbitol [periplasm] => Pyruvate [cytosol] + D-Sorbitol 6-phosphate [cytosol]
   Genes: k141_53_167 and k141_53_168 and k141_68_273 and k141_68_274 and k141_68_275

255. Sucrose transport via PEP:Pyr  (periplasm)
   Phosphoenolpyruvate [cytosol] + Sucrose [periplasm] => Pyruvate [cytosol] + Sucrose 6-phosphate [cytosol]
   Genes: k141_68_202 or (k141_53_167 and k141_53_168 and k141_53_169) or (k141_53_167 and k141_53_168 and k141_53_169 and k141_53_179)

256. D Tagatose transport via PEPPyr PTS periplasm
   Phosphoenolpyruvate [cytosol] + D-Tagatose [periplasm] => Pyruvate [cytosol] + D-Tagatose-1-phosphate [cytosol]
   Genes: k141_53_168 and k141_64_65 and k141_64_67

257. Trehalose transport via PEP:Pyr PTS (periplasm), EC 2.7.1.69
   Phosphoenolpyruvate [cytosol] + Trehalose [periplasm] => Pyruvate [cytosol] + Alpha,alpha'-Trehalose 6-phosphate [cytosol]
   Genes: (k141_117_12 and k141_53_167 and k141_53_169) or (k141_53_167 and k141_53_168 and k141_53_169) or (k141_117_12 and k141_53_167 and k141_53_168 and k141_53_169)

258. Phosphatidylglycerol transport via ABC system (n-C12:0, periplasm)
   ATP [cytosol] + H2O [cytosol] + Phosphatidylglycerol (didodecanoyl, n-C12:0) [cytosol] => ADP [cytosol] + H+ [cytosol] + Phosphatidylglycerol (didodecanoyl, n-C12:0) [periplasm] + Phosphate [cytosol]
   Genes: k141_76_687

259. Phosphatidylglycerol transport via ABC system (n-C14:0, periplasm)
   ATP [cytosol] + H2O [cytosol] + Phosphatidylglycerol (ditetradecanoyl, n-C14:0) [cytosol] => ADP [cytosol] + H+ [cytosol] + Phosphatidylglycerol (ditetradecanoyl, n-C14:0) [periplasm] + Phosphate [cytosol]
   Genes: k141_76_687

260. Phosphatidylglycerol transport via ABC system (n-C14:1, periplasm)
   ATP [cytosol] + H2O [cytosol] + Phosphatidylglycerol (ditetradec-7-enoyl, n-C14:1) [cytosol] => ADP [cytosol] + H+ [cytosol] + Phosphatidylglycerol (ditetradec-7-enoyl, n-C14:1) [periplasm] + Phosphate [cytosol]
   Genes: k141_76_687

261. Phosphatidylglycerol transport via ABC system (n-C16:0, periplasm)
   ATP [cytosol] + H2O [cytosol] + Phosphatidylglycerol (dihexadecanoyl, n-C16:0) [cytosol] => ADP [cytosol] + H+ [cytosol] + Phosphatidylglycerol (dihexadecanoyl, n-C16:0) [periplasm] + Phosphate [cytosol]
   Genes: k141_76_687

262. Phosphatidylglycerol transport via ABC system (n-C16:1, periplasm)
   ATP [cytosol] + H2O [cytosol] + Phosphatidylglycerol (dihexadec-9-enoyl, n-C16:1) [cytosol] => ADP [cytosol] + H+ [cytosol] + Phosphatidylglycerol (dihexadec-9-enoyl, n-C16:1) [periplasm] + Phosphate [cytosol]
   Genes: k141_76_687

263. Phosphatidylglycerol transport via ABC system (n-C18:0, periplasm)
   ATP [cytosol] + H2O [cytosol] + Phosphatidylglycerol (dioctadecanoyl, n-C18:0) [cytosol] => ADP [cytosol] + H+ [cytosol] + Phosphatidylglycerol (dioctadecanoyl, n-C18:0) [periplasm] + Phosphate [cytosol]
   Genes: k141_76_687

264. Phosphatidylglycerol transport via ABC system (n-C18:1, periplasm)
   ATP [cytosol] + H2O [cytosol] + Phosphatidylglycerol (dioctadec-11-enoyl, n-C18:1) [cytosol] => ADP [cytosol] + H+ [cytosol] + Phosphatidylglycerol (dioctadec-11-enoyl, n-C18:1) [periplasm] + Phosphate [cytosol]
   Genes: k141_76_687

265. Phosphatidylglycerophosphate transport via ABC system (n-C12:0, periplasm)
   ATP [cytosol] + H2O [cytosol] + Phosphatidylglycerophosphate (didodecanoyl, n-C12:0) [cytosol] => ADP [cytosol] + H+ [cytosol] + Phosphatidylglycerophosphate (didodecanoyl, n-C12:0) [periplasm] + Phosphate [cytosol]
   Genes: k141_76_687

266. Phosphatidylglycerophosphate transport via ABC system (n-C14:0, periplasm)
   ATP [cytosol] + H2O [cytosol] + Phosphatidylglycerophosphate (ditetradecanoyl, n-C14:0) [cytosol] => ADP [cytosol] + H+ [cytosol] + Phosphatidylglycerophosphate (ditetradecanoyl, n-C14:0) [periplasm] + Phosphate [cytosol]
   Genes: k141_76_687

267. Phosphatidylglycerophosphate transport via ABC system (n-C14:1, periplasm)
   ATP [cytosol] + H2O [cytosol] + Phosphatidylglycerophosphate (ditetradec-7-enoyl, n-C14:1) [cytosol] => ADP [cytosol] + H+ [cytosol] + Phosphatidylglycerophosphate (ditetradec-7-enoyl, n-C14:1) [periplasm] + Phosphate [cytosol]
   Genes: k141_76_687

268. Phosphatidylglycerophosphate transport via ABC system (n-C16:0, periplasm)
   ATP [cytosol] + H2O [cytosol] + Phosphatidylglycerophosphate (dihexadecanoyl, n-C16:0) [cytosol] => ADP [cytosol] + H+ [cytosol] + Phosphatidylglycerophosphate (dihexadecanoyl, n-C16:0) [periplasm] + Phosphate [cytosol]
   Genes: k141_76_687

269. Phosphatidylglycerophosphate transport via ABC system (n-C16:1, periplasm)
   ATP [cytosol] + H2O [cytosol] + Phosphatidylglycerophosphate (dihexadec-9-enoyl, n-C16:1) [cytosol] => ADP [cytosol] + H+ [cytosol] + Phosphatidylglycerophosphate (dihexadec-9-enoyl, n-C16:1) [periplasm] + Phosphate [cytosol]
   Genes: k141_76_687

270. Phosphatidylglycerophosphate transport via ABC system (n-C18:0, periplasm)
   ATP [cytosol] + H2O [cytosol] + Phosphatidylglycerophosphate (dioctadecanoyl, n-C18:0) [cytosol] => ADP [cytosol] + H+ [cytosol] + Phosphatidylglycerophosphate (dioctadecanoyl, n-C18:0) [periplasm] + Phosphate [cytosol]
   Genes: k141_76_687

271. Phosphatidylglycerophosphate transport via ABC system (n-C18:1, periplasm)
   ATP [cytosol] + H2O [cytosol] + Phosphatidylglycerophosphate (dioctadec-11-enoyl, n-C18:1) [cytosol] => ADP [cytosol] + H+ [cytosol] + Phosphatidylglycerophosphate (dioctadec-11-enoyl, n-C18:1) [periplasm] + Phosphate [cytosol]
   Genes: k141_76_687

272. Phosphate transport in via three Na+ symporter (periplasm)
   3 Sodium [periplasm] + Phosphate [periplasm] => 3 Sodium [cytosol] + Phosphate [cytosol]
   Genes: k141_70_136